SRR9206484.asm1 (Gibbons-Lab/2021_microbiome_course_data): Terpenoid backbone biosynthesis
Organism: an organism or community that the file does not name
3 reactions and 3 genes.
The model file names no subsystems; reactions are grouped by the subsystem or pathway that their identifiers have in BiGG, VMH, KEGG or MetaCyc, so a group may be only a fragment of its pathway.

- Geranylgeranyl diphosphate + Isopentenyl diphosphate -> All trans Pentaprenyl diphosphate + Diphosphate in the cytosol. Geranylgeranyltranstransferase (EC 2.5.1.81), encoded by k141_56_86 or k141_57_2.
- Isopentenyl diphosphate + All trans Pentaprenyl diphosphate -> All trans Hexaprenyl diphosphate + Diphosphate in the cytosol. Trans pentaprenyltranstransferase (EC 2.5.1.-), encoded by k141_57_2.
- 2-C-methyl-D-erythritol 2,4-cyclodiphosphate + Nicotinamide adenine dinucleotide phosphate - reduced -> 1-hydroxy-2-methyl-2-(E)-butenyl 4-diphosphate + H2O + Nicotinamide adenine dinucleotide phosphate in the cytosol. 2C-methyl-D-erythritol 2,4 cyclodiphosphate dehydratase, encoded by k141_81_10.